# Taurine and hypotaurine metabolism - Legionella pneumophila subsp. pneumophila Lorraine (serogroup 1)
KEGG pathway lpo00430
Organism: Legionella pneumophila subsp. pneumophila Lorraine (serogroup 1) (Prokaryotes > Bacteria > other Gammaproteobacteria > Legionella)
Genes are placed on KEGG's reference pathway by orthology. The organism may not use every step.
Class: Metabolism > Metabolism of other amino acids

Phosphate acetyltransferase-acetate kinase pathway, acetyl-CoA => acetate (module M00579, complete in this genome)
Step 1: Acetyl-CoA <=> Acetyl phosphate. Acetyl-CoA + Orthophosphate <=> CoA + Acetyl phosphate (R00230, EC 2.3.1.8). Catalysed by phosphate acetyltransferase: pta (LPO_2822), pta (LPO_2336).
Step 2: Acetyl phosphate <=> Acetate. ATP + Acetate <=> ADP + Acetyl phosphate (R00315, EC 2.7.2.1). Catalysed by acetate kinase: ack (LPO_2337), ackA (LPO_2823).

Further reactions
- L-Glutamate => 2-Oxoglutarate. L-Glutamate + NAD+ + H2O <=> 2-Oxoglutarate + Ammonia + NADH + H+ (R00243, EC 1.4.1.2). Catalysed by glutamate dehydrogenase: LPO_1601, LPO_0285.
- Taurine => 5-L-Glutamyl-taurine. (5-L-Glutamyl)-peptide + Taurine <=> Peptide + 5-L-Glutamyl-taurine (R01687, EC 2.3.2.2). Catalysed by gamma-glutamyltranspeptidase / glutathione hydrolase: LPO_0622.
- L-Alanine <=> Pyruvate. L-Alanine + NAD+ + H2O <=> Pyruvate + Ammonia + NADH + H+ (R00396, EC 1.4.1.1). Catalysed by alanine dehydrogenase: ald (LPO_1008).

Modules complete in this genome
- Phosphate acetyltransferase-acetate kinase pathway, acetyl-CoA => acetate (M00579)
